Alternate Carbon Metabolism in an organism or community that the file does not name
Subsystem of bin42.mdl (vicru93/Community-scale-metabolic-modelling-in-AD), a genome-scale metabolic model of an organism or community that the file does not name. It holds 10 reactions and 24 genes.
The model file names no subsystems; reactions are grouped by the subsystem or pathway that their identifiers have in BiGG, VMH, KEGG or MetaCyc, so a group may be only a fragment of its pathway.

- H2O + LACT <-> D-Glucose + Galactose in the cytosol. Lactose galactohydrolase (EC 3.2.1.23, 3.2.1.108), encoded by bin42.fa_assembly.RAST.CDS.1381_mRNA and bin42.fa_assembly.RAST.CDS.2245_mRNA and bin42.fa_assembly.RAST.CDS.2245 and bin42.fa_assembly.RAST.CDS.1243_mRNA and bin42.fa_assembly.RAST.CDS.1556_mRNA and bin42.fa_assembly.RAST.CDS.1556 and bin42.fa_assembly.RAST.CDS.1381 and bin42.fa_assembly.RAST.CDS.1243. Rhea 28662, 10079; KEGG R06114, R01100; MetaNetX MNXR101000.
- H2O + Maltopentaose <-> D-Glucose + Maltotetraose in the cytosol. Maltodextrin glucosidase (maltopentaose), encoded by bin42.fa_assembly.RAST.CDS.1123 and bin42.fa_assembly.RAST.CDS.1123_mRNA. MetaNetX MNXR140393, MNXR138616.
- H2O + Maltohexaose <-> D-Glucose + Maltopentaose in the cytosol. Maltodextrin glucosidase (maltohexaose), encoded by bin42.fa_assembly.RAST.CDS.1123 and bin42.fa_assembly.RAST.CDS.1123_mRNA. MetaNetX MNXR138617, MNXR140394.
- D-Glucose <-> D-Fructose in the cytosol. D-glucose aldose-ketose-isomerase (EC 5.3.1.5), encoded by bin42.fa_assembly.RAST.CDS.112. KEGG R00307; MetaNetX MNXR138924.
- ATP + D-Fructose -> ADP + H+ + D-fructose-6-phosphate in the cytosol. ATP:D-fructose 6-phosphotransferase (EC 2.7.1.1, 2.7.1.4), encoded by bin42.fa_assembly.RAST.CDS.794_mRNA and bin42.fa_assembly.RAST.CDS.794 and bin42.fa_assembly.RAST.CDS.2037 and bin42.fa_assembly.RAST.CDS.2037_mRNA. Rhea 16128; KEGG R00760; MetaNetX MNXR138514.
- D-mannose-6-phosphate <-> D-fructose-6-phosphate in the cytosol. D-mannose-6-phosphate aldose-ketose-isomerase (EC 5.3.1.8), encoded by bin42.fa_assembly.RAST.CDS.898 and bin42.fa_assembly.RAST.CDS.898_mRNA. Rhea 12359; KEGG R00772; MetaNetX MNXR138575.
- Maltose + Maltohexaose <-> D-Glucose + Maltoheptaose in the cytosol. Amylomaltase (maltohexaose) (EC 2.4.1.25), encoded by bin42.fa_assembly.RAST.CDS.193_mRNA and bin42.fa_assembly.RAST.CDS.193. MetaNetX MNXR138050.
- Phosphate + Maltopentaose <-> Glucose-1-phosphate + Maltotetraose in the cytosol. Maltodextrin phosphorylase (maltopentaose), encoded by bin42.fa_assembly.RAST.CDS.124 and bin42.fa_assembly.RAST.CDS.124_mRNA. MetaNetX MNXR140396, MNXR138619.
- Phosphate + Maltohexaose <-> Glucose-1-phosphate + Maltopentaose in the cytosol. Maltodextrin phosphorylase (maltohexaose), encoded by bin42.fa_assembly.RAST.CDS.124 and bin42.fa_assembly.RAST.CDS.124_mRNA. MetaNetX MNXR140397, MNXR138620.
- H2O + Glycerone-phosphate -> Phosphate + Glycerone in the cytosol. Glycerone phosphate phosphohydrolase (alkaline optimum) (EC 3.1.3.1, 3.1.3.2), encoded by bin42.fa_assembly.RAST.CDS.724 and bin42.fa_assembly.RAST.CDS.1669 and bin42.fa_assembly.RAST.CDS.1669_mRNA. Rhea 51729, 51731; KEGG R01010; MetaNetX MNXR95764.